peptidoglycan maturation (meso-diaminopimelate containing) in an organism or community that the file does not name
Subsystem of GCA_036503815.1 (dienerlab/2026_strain_course), a genome-scale metabolic model of an organism or community that the file does not name. It holds 10 reactions and 15 genes.

1. murein D,D-carboxypeptidase (murein5p5p) (periplasm), EC 3.4.16.4
   H2O + two linked disacharide pentapeptide murein units (uncrosslinked, middle of chain) <=> D-Alanine + two linked disacharide pentapeptide and tetrapeptide murein units (uncrosslinked, middle of chain)  (cytosol)
   Genes: AP027764_1_1383 or AP027764_1_1788 or AP027764_1_2987 or AP027764_1_3190 or AP027764_1_3193 or AP027764_1_3440 or AP027764_1_3671 or AP027764_1_3736 or AP027764_1_375 or AP027764_1_585 or AP027766_1_10

2. murein D,D-carboxypeptidase (murein5px4p) (periplasm), EC 3.4.16.4
   D-Alanine + two disacharide linked murein units, tetrapeptide corsslinked tetrapeptide (A2pm->D-ala) (middle of chain) => H2O + two disacharide linked murein units, pentapeptide crosslinked tetrapeptide (A2pm->D-ala) (middle of chain)  (cytosol)
   Genes: AP027764_1_1383 or AP027764_1_1788 or AP027764_1_2987 or AP027764_1_3190 or AP027764_1_3193 or AP027764_1_3440 or AP027764_1_3671 or AP027764_1_3736 or AP027764_1_375 or AP027764_1_585 or AP027766_1_10

3. murein L,D-carboxypeptidase (murein5px4p) (periplasm), EC 3.4.17.13
   H2O + two disacharide linked murein units, pentapeptide crosslinked tetrapeptide (A2pm->D-ala) (middle of chain) <=> Ala-Ala + two disacharide linked murein units, tripeptide crosslinked tetrapeptide (A2pm->D-ala) (middle of chain)  (cytosol)
   Genes: AP027764_1_1615 or AP027764_1_2219 or AP027764_1_2656 or AP027764_1_2901

4. murein L,D-carboxypeptidase (murein5p5p) (periplasm), EC 3.4.17.13
   H2O + two linked disacharide pentapeptide murein units (uncrosslinked, middle of chain) <=> Ala-Ala + two linked disacharide pentapeptide and tripeptide murein units (uncrosslinked, middle of chain)  (cytosol)
   Genes: AP027764_1_1615 or AP027764_1_2219 or AP027764_1_2656 or AP027764_1_2901

5. murein D,D-carboxypeptidase (murein5p3p) (periplasm), EC 3.4.16.4
   H2O + two linked disacharide pentapeptide and tripeptide murein units (uncrosslinked, middle of chain) <=> D-Alanine + two linked disacharide tetrapeptide and tripeptide murein units (uncrosslinked, middle of chain)  (cytosol)
   Genes: AP027764_1_1383 or AP027764_1_1788 or AP027764_1_2987 or AP027764_1_3190 or AP027764_1_3193 or AP027764_1_3440 or AP027764_1_3671 or AP027764_1_3736 or AP027764_1_375 or AP027764_1_585 or AP027766_1_10

6. murein D,D-carboxypeptidase (murein5px4px4p) (periplasm), EC 3.4.16.4
   D-Alanine + three disacharide linked murein units (tetrapeptide crosslinked tetrapeptide (A2pm->D-ala) & tetrapeptide corsslinked tetrapeptide (A2pm->D-ala)) (middle of chain) => H2O + three disacharide linked murein units (pentapeptide crosslinked tetrapeptide (A2pm->D-ala) tetrapeptide corsslinked tetrapeptide (A2pm->D-ala)) (middle of chain)  (cytosol)
   Genes: AP027764_1_1383 or AP027764_1_1788 or AP027764_1_2987 or AP027764_1_3190 or AP027764_1_3193 or AP027764_1_3440 or AP027764_1_3671 or AP027764_1_3736 or AP027764_1_375 or AP027764_1_585 or AP027766_1_10

7. murein D,D-carboxypeptidase (murein5p4p) (periplasm), EC 3.4.16.4
   H2O + two linked disacharide pentapeptide and tetrapeptide murein units (uncrosslinked, middle of chain) <=> D-Alanine + two linked disacharide tetrapeptide murein units (uncrosslinked, middle of chain)  (cytosol)
   Genes: AP027764_1_1383 or AP027764_1_1788 or AP027764_1_2987 or AP027764_1_3190 or AP027764_1_3193 or AP027764_1_3440 or AP027764_1_3671 or AP027764_1_3736 or AP027764_1_375 or AP027764_1_585 or AP027766_1_10

8. murein L,D-carboxypeptidase (murein4p4p) (periplasm), EC 3.4.17.13
   H2O + two linked disacharide tetrapeptide murein units (uncrosslinked, middle of chain) <=> D-Alanine + two linked disacharide tetrapeptide and tripeptide murein units (uncrosslinked, middle of chain)  (cytosol)
   Genes: AP027764_1_1615 or AP027764_1_2219 or AP027764_1_2656 or AP027764_1_2901

9. murein L,D-carboxypeptidase (murein4p3p) (periplasm), EC 3.4.17.13
   H2O + two linked disacharide tetrapeptide and tripeptide murein units (uncrosslinked, middle of chain) <=> D-Alanine + two linked disacharide tripeptide murein units (uncrosslinked, middle of chain)  (cytosol)
   Genes: AP027764_1_1615 or AP027764_1_2219 or AP027764_1_2656 or AP027764_1_2901

10. murein L,D-carboxypeptidase (murein5px3p) (periplasm), EC 3.4.17.13
   H2O + two disacharide linked murein units, pentapeptide corsslinked tripeptide (A2pm->A2pm) (middle of chain) => Ala-Ala + two disacharide linked murein units, tripeptide crosslinked tripeptide (A2pm->A2pm) (middle of chain)  (cytosol)
   Genes: AP027764_1_1615 or AP027764_1_2219 or AP027764_1_2656 or AP027764_1_2901